Lactobacillus fermentum NB-22 (Tjmoutinho/Lactobacillus): Ubiquinone and other terpenoid-quinone biosynthesis
Organism: Limosilactobacillus fermentum
10 reactions and 9 genes.
The model file names no subsystems; reactions are grouped by the subsystem or pathway that their identifiers have in BiGG, VMH, KEGG or MetaCyc, so a group may be only a fragment of its pathway.

1. L-Tyrosine:2-oxoglutarate aminotransferase, EC 2.6.1.1, 2.6.1.5, 2.6.1.57
   2-Oxoglutarate + L-Tyrosine <=> L-Glutamate + p-hydroxyphenylpyruvate  (cytosol)
   Genes: (1408443_._3_._peg_._1270 or 1408443_._3_._peg_._1271 or 1408443_._3_._peg_._421 or 1408443_._3_._peg_._777 or 1408443_._3_._peg_._829) or 1408443_._3_._peg_._777 or 1408443_._3_._peg_._501

2. (1R,6R)-6-hydroxy-2-succinylcyclohexa-2,4-diene-1-carboxylate hydrolyase (2-succinylbenzoate-forming), EC 4.2.1.113
   SHCHC => H2O + Succinylbenzoate  (cytosol)
   Genes: 1408443_._3_._peg_._571

3. O-Succinylbenzoate:CoA ligase (AMP-forming), EC 6.2.1.26
   ATP + CoA + Succinylbenzoate => PPi + AMP + H+ + Succinylbenzoyl-CoA  (cytosol)
   Genes: 1408443_._3_._peg_._1122

4. 4-(2-carboxyphenyl)-4-oxobutanoyl-CoA dehydratase (cyclizing), EC 4.1.3.36
   H+ + Succinylbenzoyl-CoA => H2O + 1,4-Dihydroxy-2-naphthoyl-CoA  (cytosol)
   Genes: 1408443_._3_._peg_._1123

5. S-adenosyl-L-methionine:3-(all-trans-octaprenyl)benzene-1,2-diol 2-O-methyltransferase, EC 2.1.1.222
   S-Adenosyl-L-methionine + 2-Octaprenyl-6-hydroxyphenol => S-Adenosyl-homocysteine + H+ + 2-Octaprenyl-6-methoxyphenol  (cytosol)

6. rxn03397_c, EC 2.1.1.201
   S-Adenosyl-L-methionine + 2-Octaprenyl-6-methoxy-1,4-benzoquinone => S-Adenosyl-homocysteine + H+ + 2-Octaprenyl-3-methyl-6-methoxy-1,4-benzoquinone  (cytosol)

7. 2-Octaprenyl-3-methyl-6-methoxy-1,4-benzoquinone ,NADPH2:oxygen oxidoreductase, EC 1.14.13.-
   NADPH + O2 + H+ + 2-Octaprenyl-3-methyl-6-methoxy-1,4-benzoquinone => H2O + NADP + 2-Octaprenyl-3-methyl-5-hydroxy-6-methoxy-1,4-benzoquinone  (cytosol)

8. 3-demethylubiquinone-9 3-o-methyltransferase, EC 2.1.1.64
   S-Adenosyl-L-methionine + 2-Octaprenyl-3-methyl-5-hydroxy-6-methoxy-1,4-benzoquinone => S-Adenosyl-homocysteine + H+ + Ubiquinone-8  (cytosol)

9. all-trans-octaprenyl-diphosphate:4-hydroxybenzoate 3-octaprenyltransferase, EC 2.5.1.-, 2.5.1.39
   4-Hydroxybenzoate + Farnesylfarnesylgeraniol => PPi + H+ + 3-Octaprenyl-4-hydroxybenzoate  (cytosol)

10. 3-octaprenyl-4-hydroxybenzoate carboxy-lyase, EC 4.1.1.-
   H+ + 3-Octaprenyl-4-hydroxybenzoate => CO2 + 2-Octaprenylphenol  (cytosol)

Genes: 1408443_._3_._peg_._1270, 1408443_._3_._peg_._1271, 1408443_._3_._peg_._421, 1408443_._3_._peg_._777, 1408443_._3_._peg_._829, 1408443_._3_._peg_._501, 1408443_._3_._peg_._1123, 1408443_._3_._peg_._1122, 1408443_._3_._peg_._571